Peptidoglycan biosynthesis - Peribacillus sp. S4
KEGG pathway pers00550
Organism: Peribacillus sp. S4 (Prokaryotes > Bacteria > Bacilli > Peribacillus)
The steps and any description are KEGG's general ones. This genome's genes are matched to them by orthology.
Only part of this genome's gene assignments is listed here.
Class: Metabolism > Glycan biosynthesis and metabolism

[Reactions]
* UDP-N-acetyl-alpha-D-glucosamine => UDP-N-acetyl-3-(1-carboxyvinyl)-D-glucosamine. Phosphoenolpyruvate + UDP-N-acetyl-alpha-D-glucosamine <=> UDP-N-acetyl-3-(1-carboxyvinyl)-D-glucosamine + Orthophosphate (R00660, EC 2.5.1.7). Catalysed by UDP-N-acetylglucosamine 1-carboxyvinyltransferase: murA (ACJ9PY_25820).
* UDP-N-acetyl-3-(1-carboxyvinyl)-D-glucosamine => UDP-N-acetylmuramate. UDP-N-acetylmuramate + NAD+ <=> UDP-N-acetyl-3-(1-carboxyvinyl)-D-glucosamine + NADH + H+ (R03191, EC 1.3.1.98). Catalysed by UDP-N-acetylmuramate dehydrogenase: murB (ACJ9PY_07810).
* UDP-N-acetylmuramoyl-L-alanine => UDP-N-acetylmuramoyl-L-alanyl-D-glutamate. ATP + UDP-N-acetylmuramoyl-L-alanine + D-Glutamate <=> ADP + Orthophosphate + UDP-N-acetylmuramoyl-L-alanyl-D-glutamate (R02783, EC 6.3.2.9). Catalysed by UDP-N-acetylmuramoylalanine--D-glutamate ligase: murD (ACJ9PY_07800).
* UDP-N-acetylmuramoyl-L-alanyl-gamma-D-glutamyl-L-lysine + D-Alanyl-D-alanine => UDPMurNAc(oyl-L-Ala-D-gamma-Glu-L-Lys-D-Ala-D-Ala). ATP + UDP-N-acetylmuramoyl-L-alanyl-gamma-D-glutamyl-L-lysine + D-Alanyl-D-alanine <=> ADP + Orthophosphate + UDPMurNAc(oyl-L-Ala-D-gamma-Glu-L-Lys-D-Ala-D-Ala) (R04573, EC 6.3.2.10). Catalysed by UDP-N-acetylmuramoyl-tripeptide--D-alanyl-D-alanine ligase: murF (ACJ9PY_01425).
* UDPMurNAc(oyl-L-Ala-D-gamma-Glu-L-Lys-D-Ala-D-Ala) + di-trans,poly-cis-Undecaprenyl phosphate => MurAc(oyl-L-Ala-D-gamma-Glu-L-Lys-D-Ala-D-Ala)-diphospho-undecaprenol. UDPMurNAc(oyl-L-Ala-D-gamma-Glu-L-Lys-D-Ala-D-Ala) + di-trans,poly-cis-Undecaprenyl phosphate <=> UMP + MurAc(oyl-L-Ala-D-gamma-Glu-L-Lys-D-Ala-D-Ala)-diphospho-undecaprenol (R05629, EC 2.7.8.13). Catalysed by phospho-N-acetylmuramoyl-pentapeptide-transferase: mraY (ACJ9PY_07795).
* UDP-N-acetylmuramoyl-L-alanyl-gamma-D-glutamyl-meso-2,6-diaminopimelate + D-Alanyl-D-alanine => UDP-N-acetylmuramoyl-L-alanyl-D-glutamyl-6-carboxy-L-lysyl-D-alanyl-D-alanine. ATP + UDP-N-acetylmuramoyl-L-alanyl-gamma-D-glutamyl-meso-2,6-diaminopimelate + D-Alanyl-D-alanine <=> ADP + Orthophosphate + UDP-N-acetylmuramoyl-L-alanyl-D-glutamyl-6-carboxy-L-lysyl-D-alanyl-D-alanine (R04617, EC 6.3.2.10). Catalysed by UDP-N-acetylmuramoyl-tripeptide--D-alanyl-D-alanine ligase: murF.
* UDP-N-acetylmuramoyl-L-alanyl-D-glutamyl-6-carboxy-L-lysyl-D-alanyl-D-alanine + di-trans,poly-cis-Undecaprenyl phosphate => Undecaprenyl-diphospho-N-acetylmuramoyl-L-alanyl-D-glutamyl-meso-2,6-diaminopimeloyl-D-alanyl-D-alanine. UDP-N-acetylmuramoyl-L-alanyl-D-glutamyl-6-carboxy-L-lysyl-D-alanyl-D-alanine + di-trans,poly-cis-Undecaprenyl phosphate <=> UMP + Undecaprenyl-diphospho-N-acetylmuramoyl-L-alanyl-D-glutamyl-meso-2,6-diaminopimeloyl-D-alanyl-D-alanine (R05630, EC 2.7.8.13). Catalysed by phospho-N-acetylmuramoyl-pentapeptide-transferase: mraY.
* UDP-N-acetyl-3-(1-carboxyvinyl)-D-glucosamine => UDP-N-acetylmuramate. UDP-N-acetylmuramate + NADP+ <=> UDP-N-acetyl-3-(1-carboxyvinyl)-D-glucosamine + NADPH + H+ (R03192, EC 1.3.1.98). Catalysed by UDP-N-acetylmuramate dehydrogenase: murB.

[Other genes on the map]
* ACJ9PY_00075: D-alanyl-D-alanine carboxypeptidase family protein [K07258; EC 3.4.16.4]
